Galactose metabolism in Homo sapiens
Subsystem of Result_H_sapiens_RECON1 (ankueken/SCC), a genome-scale metabolic model of Homo sapiens. It holds 14 reactions and 10 genes.

1. Galactokinase, EC 2.7.1.6
   ATP + D-Galactose → H+ + ADP + Alpha-D-Galactose 1-phosphate  (cytosol)
   Genes: GALK1 or GALK2 or GALK2

2. Galactose 1 phosphate uridylyltransferase, EC 2.7.7.10, 2.7.7.64
   H+ + UTP + Alpha-D-Galactose 1-phosphate → UDPgalactose + Diphosphate  (cytosol)
   Genes: GALT or GALT or GALT

3. Galactose 1 phosphate uridylyltransferase, EC 2.7.7.10, 2.7.7.64
   UDPgalactose + Diphosphate → H+ + UTP + Alpha-D-Galactose 1-phosphate  (cytosol)
   Genes: GALT or GALT or GALT

4. UDPglucose--hexose-1-phosphate uridylyltransferase, EC 2.7.7.12
   Alpha-D-Galactose 1-phosphate + UDPglucose → UDPgalactose + D-Glucose 1-phosphate  (cytosol)
   Genes: GALT or GALT or GALT

5. UTP-glucose-1-phosphate uridylyltransferase (irreversible), EC 2.7.7.64, 2.7.7.9
   H+ + D-Glucose 1-phosphate + UTP → Diphosphate + UDPglucose  (cytosol)
   Genes: UGP2 or UGP2 or UGP2

6. UTP-glucose-1-phosphate uridylyltransferase (irreversible), EC 2.7.7.64, 2.7.7.9
   Diphosphate + UDPglucose → H+ + D-Glucose 1-phosphate + UTP  (cytosol)
   Genes: UGP2 or UGP2 or UGP2

7. UDPglucose--hexose-1-phosphate uridylyltransferase, EC 2.7.7.12
   UDPgalactose + D-Glucose 1-phosphate → Alpha-D-Galactose 1-phosphate + UDPglucose  (cytosol)
   Genes: GALT or GALT or GALT

8. UDPglucose 4-epimerase, EC 5.1.3.2
   UDPglucose → UDPgalactose  (cytosol)
   Genes: GALE or GALE

9. UDPglucose 4-epimerase, EC 5.1.3.2
   UDPgalactose → UDPglucose  (cytosol)
   Genes: GALE or GALE

10. Ketohexokinase (D-tagatose)
   ATP + Tagat D c → H+ + ADP + D-Tagatose-1-phosphate  (cytosol)
   Genes: KHK or KHK

11. D-Tagatose 1-phosphate D-glyceraldehyde-3-phosphate-lyase
   D-Tagatose-1-phosphate → Dihydroxyacetone phosphate + D-Glyceraldehyde  (cytosol)
   Genes: ALDOB

12. D-Tagatose 1-phosphate D-glyceraldehyde-3-phosphate-lyase
   Dihydroxyacetone phosphate + D-Glyceraldehyde → D-Tagatose-1-phosphate  (cytosol)
   Genes: ALDOB

13. B-galactosidase, extracellular, EC 3.2.1.108, 3.2.1.23
   H2O + Lactose → D-Glucose + D-Galactose  (extracellular space)
   Genes: LCT

14. Sucrose hydrolyzing enxyme  extracellular, EC 2.4.1.10, 2.4.1.4, 2.4.1.9
   H2O + Sucrose → D-Glucose + D-Fructose  (extracellular space)
   Genes: SI or MGAM

Genes: ALDOB, GALK1, GALK2, GALT, UGP2, KHK, LCT, SI, MGAM, GALE